One subsystem of AGORA 1.03 Helicobacter pullorum MIT 98-5489, a genome-scale metabolic model of Helicobacter pullorum MIT 98-5489: 4 reactions and 7 genes.

reaction | equation | compartment | EC | gene rule | PMID
arabinose-5-phosphate isomerase | D-ribulose 5-phosphate(2-) <-> D-Arabinose 5-phosphate | cytosol | 5.3.1.13 | 537972.5.peg.1454 | -
L-arabinitol:NADP oxidoreductase | L-arabinitol + NADP+ <-> L-arabinose + H+ + NADPH | cytosol | - | 537972.5.peg.1588 or 537972.5.peg.1918 | -
L-ribulose-5-phosphate 3-epimerase | L-Ribulose 5-phosphate <-> L-Xylulose 5-phosphate | cytosol | - | 537972.5.peg.1226 and 537972.5.peg.1227 | -
UDPglucoseNAD+ oxidoreductase | H2O + 2 NAD+ + UDPglucose <-> 3 H+ + 2 NADH + UDP-D-glucuronate | cytosol | - | 537972.5.peg.153 or 537972.5.peg.387 | -

Genes: 537972.5.peg.1454, 537972.5.peg.1588, 537972.5.peg.1918, 537972.5.peg.1226, 537972.5.peg.1227, 537972.5.peg.153, 537972.5.peg.387

Subsystem: Pentose and glucuronate interconversions